A KEGG organism pathway
Organism: Acinetobacter sp. LF10 (Prokaryotes > Bacteria > other Gammaproteobacteria > Acinetobacter)
The steps and any description are KEGG's general ones. This genome's genes are matched to them by orthology.
Only part of this genome's gene assignments is listed here.

[Reactions]
- 2-Polyprenyl-6-hydroxyphenol => 2-Polyprenyl-6-methoxyphenol. 2-Polyprenyl-6-hydroxyphenol + S-Adenosyl-L-methionine <=> 2-Polyprenyl-6-methoxyphenol + S-Adenosyl-L-homocysteine (R08769, EC 2.1.1.222). Catalysed by 2-polyprenyl-6-hydroxyphenyl methylase / 3-demethylubiquinone-9 3-methyltransferase: ubiG (ACN19N_15370).
- 2-Polyprenyl-6-methoxyphenol => 2-Methoxy-6-all-trans-polyprenyl-1,4-benzoquinol. 2-Polyprenyl-6-methoxyphenol + Oxygen <=> 2-Methoxy-6-all-trans-polyprenyl-1,4-benzoquinol + H2O (R12658, EC 1.14.13.-). Catalysed by 2-octaprenyl-6-methoxyphenol hydroxylase: ubiH (ACN19N_04830).
- 3-Demethylubiquinol => Ubiquinol. S-Adenosyl-L-methionine + 3-Demethylubiquinol <=> S-Adenosyl-L-homocysteine + Ubiquinol (R12657, EC 2.1.1.64). Catalysed by 2-polyprenyl-6-hydroxyphenyl methylase / 3-demethylubiquinone-9 3-methyltransferase: ubiG.
- 2-Polyprenyl-6-methoxyphenol + Oxygen <=> 2-Polyprenyl-6-methoxy-1,4-benzoquinone + H2O (R08773, EC 1.14.13.-). Catalysed by 2-octaprenyl-6-methoxyphenol hydroxylase: ubiH.

The pathway described above: Ubiquinone and other terpenoid-quinone biosynthesis - Acinetobacter sp. LF10
KEGG pathway aclf00130
Class: Metabolism > Metabolism of cofactors and vitamins
